AGORA2 Helicobacter pylori CPY6261: Cell wall biosynthesis
Organism: Helicobacter pylori CPY6261
35 reactions and 26 genes.
Reactions are grouped by the subsystem they have in other AGORA2 strains.

reaction | equation | compartment | EC | gene rule | PMID
CDPEAS: R07384 | CMP + 2 H+ + Plasmenylethanolamine <=> 1-Alkenyl-2-acylglycerol + CDP-ethanolamine(1-) | cytoplasm | - | DV55_RS08620 or WP_000967127.1 | -
ETHAAL: Ethanolamine ammonia-lyase | Ethanolamine => Acetaldehyde + Ammonium | cytoplasm | 4.3.1.7 | DV55_RS07250 or WP_000893815.1 | -
G1PACT: glucosamine-1-phosphate N-acetyltransferase | Acetyl-CoA + D-Glucosamine 1-phosphate => N-Acetyl-D-glucosamine 1-phosphate + CoA + H+ | cytoplasm | 2.3.1.157 | 992019.3.1518_5_4.peg | -
GLNSP1: glutamine synthetase (uaaAgld) | ATP + Ammonium + Undecaprenyl-diphospho-N-acetylmuramoyl-(N-acetylglucosamine)-L-alanyl-D-glutamyl-L-lysyl-D-alanyl-D-alanine => ADP + H+ + phosphate + Undecaprenyl-diphospho-N-acetylmuramoyl-(N-acetylglucosamine)-L-alanyl-D-glutaminyl-L-lysyl-D-alanyl-D-alanine | cytoplasm | 6.3.1.2 | DV55_RS08695 | -
HDG3PACT: Hexadecanoyl(palmitoyl)-glycerol-3-phosphate O-acyltransferase | Glycerol 3-phosphate + fa6coa,Iso-C16:0 CoA Isohexadecanoyl-CoA <=> 1-hexadecanoyl-sn-glycerol 3-phosphate + CoA | cytoplasm | - | WP_001870517.1 or (DV55_RS02855 and DV55_RS04610) | -
PGAMT: phosphoglucosamine mutase | D-Glucosamine 1-phosphate <=> D-Glucosamine 6-phosphate | cytoplasm | 5.4.2.10 | 992019.3.1234_3.peg or 992019.3.366_3.peg | -
SGAT: Stearoyl-glycerol-3-phosphate O-acyltransferase | Glycerol 3-phosphate + Stearoyl-CoA (n-C18:0CoA) => 1-octadecanoyl-sn-glycerol 3-phosphate + CoA | cytoplasm | - | WP_001870517.1 or (DV55_RS02855 and DV55_RS04610) | -
TDG3PACT: Tetradecanoyl-CoA(myristoyl)-glycerol-3-phosphate O-acyltransferase | Glycerol 3-phosphate + Tetradecanoyl-CoA (n-C14:0CoA) <=> 1-tetradecanoyl-sn-glycerol 3-phosphate + CoA | cytoplasm | - | WP_001870517.1 or (DV55_RS04610 and DV55_RS02855) | -
TDPDRE: DTDP-4-Dehydrorhamnose 3, 5-Epimerase | dTDP-4-dehydro-6-deoxy-alpha-D-glucose(2-) => dTDP-4-dehydro-6-deoxy-L-mannose(2-) | cytoplasm | 5.1.3.13 | - | -
TECA5S140: myristoyl-lipoteichoic acid synthesis (n=24), linked, N-acetylglucosamine substituted | Myristoyllipoteichoic acid (n=24), linked, unsubstituted + 24 UDP-N-acetyl-alpha-D-glucosamine(2-) <=> 24 H+ + Myristoyllipoteichoic acid (n=24), linked, N-acetyl-D-glucosamine + 24 UDP | cytoplasm | 2.7.8.- | DV55_RS03390 | -
TECA5S160: palmitoyl-lipoteichoic acid synthesis (n=24), linked, N-acetylglucosamine substituted | Palmitoyllipoteichoic acid (n=24), linked, unsubstituted + 24 UDP-N-acetyl-alpha-D-glucosamine(2-) <=> 24 H+ + Palmitoyllipoteichoic acid (n=24), linked, N-acetyl-D-glucosamine + 24 UDP | cytoplasm | 2.7.8.- | DV55_RS03390 | -
TECA5S180: stearoyl-lipoteichoic acid synthesis (n=24), linked, N-acetylglucosamine substituted | Stearoyllipoteichoic acid (n=24), linked, unsubstituted + 24 UDP-N-acetyl-alpha-D-glucosamine(2-) <=> 24 H+ + Stearoyllipoteichoic acid (n=24), linked, N-acetyl-D-glucosamine + 24 UDP | cytoplasm | 2.7.8.- | DV55_RS03390 | -
TECA5SAI15: anteisopentadecanoyl-lipoteichoic acid synthesis (n=24), linked, N-acetylglucosamine substituted | Anteisopentadecanoyllipoteichoic acid (n=24), linked, unsubstituted + 24 UDP-N-acetyl-alpha-D-glucosamine(2-) <=> Anteisopentadecanoyllipoteichoic acid (n=24), linked, N-acetyl-D-glucosamine + 24 H+ + 24 UDP | cytoplasm | 2.7.8.- | DV55_RS03390 | -
TECA5SAI17: anteisoheptadecanoyl-lipoteichoic acid synthesis (n=24), linked, N-acetylglucosamine substituted | Anteisoheptadecanoyllipoteichoic acid (n=24), linked, unsubstituted + 24 UDP-N-acetyl-alpha-D-glucosamine(2-) <=> Anteisoheptadecanoyllipoteichoic acid (n=24), linked, N-acetyl-D-glucosamine + 24 H+ + 24 UDP | cytoplasm | 2.7.8.- | DV55_RS03390 | -
TECA5SI14: isotetradecanoyl-lipoteichoic acid synthesis (n=24), linked, N-acetylglucosamine substituted | Isotetradecanoyllipoteichoic acid (n=24), linked, unsubstituted + 24 UDP-N-acetyl-alpha-D-glucosamine(2-) <=> 24 H+ + Isotetradecanoyllipoteichoic acid (n=24), linked, N-acetyl-D-glucosamine + 24 UDP | cytoplasm | 2.7.8.- | DV55_RS03390 | -
TECA5SI15: isopentadecanoyl-lipoteichoic acid synthesis (n=24), linked, N-acetylglucosamine substituted | Isopentadecanoyllipoteichoic acid (n=24), linked, unsubstituted + 24 UDP-N-acetyl-alpha-D-glucosamine(2-) <=> 24 H+ + Isopentadecanoyllipoteichoic acid (n=24), linked, N-acetyl-D-glucosamine + 24 UDP | cytoplasm | 2.7.8.- | DV55_RS03390 | -
TECA5SI16: isohexadecanoyl-lipoteichoic acid synthesis (n=24), linked, N-acetylglucosamine substituted | Isohexadecanoyllipoteichoic acid (n=24), linked, unsubstituted + 24 UDP-N-acetyl-alpha-D-glucosamine(2-) <=> 24 H+ + Isohexadecanoyllipoteichoic acid (n=24), linked, N-acetyl-D-glucosamine + 24 UDP | cytoplasm | 2.7.8.- | DV55_RS03390 | -
TECA5SI17: isoheptadecanoyl-lipoteichoic acid synthesis (n=24), linked, N-acetylglucosamine substituted | Isoheptadecanoyllipoteichoic acid (n=24), linked, unsubstituted + 24 UDP-N-acetyl-alpha-D-glucosamine(2-) <=> 24 H+ + Isoheptadecanoyllipoteichoic acid (n=24), linked, N-acetyl-D-glucosamine + 24 UDP | cytoplasm | 2.7.8.- | DV55_RS03390 | -
UAPGR: UDP-N-acetylenolpyruvoylglucosamine reductase | H+ + NADPH + UDP-N-acetyl-3-O-(1-carboxyvinyl)-D-glucosamine => NADP+ + UDP-N-acetylmuramate | cytoplasm | 1.1.1.158 | DV55_RS02400 or WP_000894409.1 | -
UAMAS: UDP-N-acetylmuramoyl-L-alanine synthetase | L-alanine + ATP + UDP-N-acetylmuramate => ADP + H+ + phosphate + UDP-N-acetylmuramoyl-L-alanine | cytoplasm | 6.3.2.8 | DV55_RS09230 or WP_000897581.1 | -
UAMAGS: UDP-N-acetylmuramoyl-L-alanyl-D-glutamate synthetase | ATP + D-Glutamate + UDP-N-acetylmuramoyl-L-alanine => ADP + H+ + phosphate + UDP-N-acetylmuramoyl-L-alanyl-D-glutamate | cytoplasm | 6.3.2.9 | DV55_RS08625 or WP_000703522.1 | -
AMAGLL: UDP-N-acetylmuramoyl-L-alanyl-D-glutamate:L-lysine ligase | ATP + L-lysine + UDP-N-acetylmuramoyl-L-alanyl-D-glutamate <=> ADP + H+ + phosphate + UDP-N-acetylmuramoyl-L-alanyl-alpha-D-glutamyl-L-lysine | cytoplasm | - | DV55_RS06500 or WP_000816622.1 | -
UAAGDS: UDP-N-acetylmuramoyl-L-alanyl-D-glutamyl-meso-2,6-diaminopimelate synthetase | meso-2,6-Diaminoheptanedioate + ATP + UDP-N-acetylmuramoyl-L-alanyl-D-glutamate => ADP + H+ + phosphate + UDP-N-acetylmuramoyl-L-alanyl-D-gamma-glutamyl-meso-2,6-diaminopimelate | cytoplasm | 6.3.2.13 | DV55_RS02775 | -
UGMDDS: UDP-N-acetylmuramoyl-L-alanyl-D-glutamyl-meso-2,6-diaminopimeloyl-D-alanyl-D-alanine synthetase | D-Alanyl-D-alanine + ATP + UDP-N-acetylmuramoyl-L-alanyl-D-gamma-glutamyl-meso-2,6-diaminopimelate => ADP + H+ + phosphate + UDP-N-acetylmuramoyl-L-alanyl-D-glutamyl-meso-2,6-diaminopimeloyl-D-alanyl-D-alanine | cytoplasm | 6.3.2.15 | - | -
PAPPT3: phospho-N-acetylmuramoyl-pentapeptide-transferase (meso-2,6-diaminopimelate) | Undecaprenyl phosphate + UDP-N-acetylmuramoyl-L-alanyl-D-glutamyl-meso-2,6-diaminopimeloyl-D-alanyl-D-alanine => Undecaprenyl-diphospho-N-acetylmuramoyl-L-alanyl-D-glutamyl-meso-2,6-diaminopimeloyl-D-alanyl-D-alanine + UMP | cytoplasm | 2.7.8.13 | WP_000967127.1 or DV55_RS08620 | -
UAGPT3: UDP-N-acetylglucosamine-N-acetylmuramyl-(pentapeptide)pyrophosphoryl-undecaprenol N-acetylglucosamine transferase | UDP-N-acetyl-alpha-D-glucosamine(2-) + Undecaprenyl-diphospho-N-acetylmuramoyl-L-alanyl-D-glutamyl-meso-2,6-diaminopimeloyl-D-alanyl-D-alanine => H+ + Undecaprenyl-diphospho-N-acetylmuramoyl-(N-acetylglucosamine)-L-ala-D-glu-meso-2,6-diaminopimeloyl-D-ala-D-ala + UDP | cytoplasm | 2.4.1.227 | DV55_RS07450 or WP_000666600.1 | -
GLNSP3: glutamine synthetase (uaagmda) | ATP + Ammonium + Undecaprenyl-diphospho-N-acetylmuramoyl-(N-acetylglucosamine)-L-ala-D-glu-meso-2,6-diaminopimeloyl-D-ala-D-ala => ADP + H+ + phosphate + Undecaprenyl-diphospho-N-acetylmuramoyl-(N-acetylglucosamine)-L-alanyl-D-glutaminyl-meso-2,6-diaminopimeloyl-D-alanyl-D-alanine | cytoplasm | 6.3.1.2 | DV55_RS08695 | -
PEPGLY: Peptidoglycan subunit synthesis | Peptidoglycan polymer (n-1 subunits) + H+ + Undecaprenyl-diphospho-N-acetylmuramoyl-(N-acetylglucosamine)-L-ala-D-glu-meso-2,6-diaminopimeloyl-D-ala-D-ala => Peptidoglycan polymer (n subunits) + CO2 + Undecaprenyl diphosphate | cytoplasm | - | DV55_RS09100 | -
UDCPDP: undecaprenyl-diphosphatase | H2O + Undecaprenyl diphosphate => H+ + phosphate + Undecaprenyl phosphate | cytoplasm | 3.6.1.27 | - | -
ACGAMT: UDP-N-acetylglucosamine:undecaprenylphosphate N-acetylglucosamine -1-phosphate transferase | UDP-N-acetyl-alpha-D-glucosamine(2-) + Undecaprenyl phosphate => UMP + Undecaprenyl diphospho N-acetyl-glucosamine | cytoplasm | 2.7.8.33 | DV55_RS03390 | -
PAPPT2: phospho-N-acetylmuramoyl-pentapeptide-transferase (gamma-glutamate) | UDP-N-acetylmuramoyl-L-alanyl-gamma-D-glutamyl-L-lysyl-D-alanyl-D-alanine + Undecaprenyl phosphate => Undecaprenyl-diphospho-N-acetylmuramoyl-L-alanyl-gamma-D-glutamyl-L-lysyl-D-alanyl-D-alanine + UMP | cytoplasm | 2.7.8.13 | DV55_RS08620 or WP_000967127.1 | -
UAGPT2: UDP-N-acetylglucosamine-N-acetylmuramyl-(pentapeptide)pyrophosphoryl-undecaprenol N-acetylglucosamine transferase | Undecaprenyl-diphospho-N-acetylmuramoyl-L-alanyl-gamma-D-glutamyl-L-lysyl-D-alanyl-D-alanine + UDP-N-acetyl-alpha-D-glucosamine(2-) => H+ + Undecaprenyl-diphospho-N-acetylmuramoyl-(N-acetylglucosamine)-L-alanyl-gamma-D-glutamyl-L-lysyl-D-alanyl-D-alanine + UDP | cytoplasm | 2.4.1.227 | DV55_RS07450 or WP_000666600.1 | -
GLNSP2: glutamine synthetase (uaaGgla) | ATP + Ammonium + Undecaprenyl-diphospho-N-acetylmuramoyl-(N-acetylglucosamine)-L-alanyl-gamma-D-glutamyl-L-lysyl-D-alanyl-D-alanine => ADP + H+ + phosphate + Undecaprenyl-diphospho-N-acetylmuramoyl-(N-acetylglucosamine)-L-alanyl-D-isoglutaminyl-L-lysyl-D-alanyl-D-alanine | cytoplasm | 6.3.1.2 | DV55_RS08695 | -
UDCPDPS: Undecaprenyl diphosphate synthase | Farnesyl diphosphate + 8 Isopentenyl diphosphate => 8 Diphosphate + Undecaprenyl diphosphate | cytoplasm | 2.5.1.31 | DV55_RS07815 | -
URFGTT | 2-Octaprenyl-6-methoxy-1,4-benzoquinone + S-Adenosyl-L-methionine => 2-Octaprenyl-3-methyl-6-methoxy-1,4-benzoquinone + S-Adenosyl-L-homocysteine + H+ | cytoplasm | 2.1.1.- | 992019.3.85_13.peg | -

Genes: DV55_RS03390, DV55_RS06500, WP_000816622.1, DV55_RS08620, WP_000967127.1, DV55_RS07250, WP_000893815.1, 992019.3.1518_5_4.peg, DV55_RS08695, WP_001870517.1, DV55_RS02855, DV55_RS04610, DV55_RS09100, 992019.3.1234_3.peg, 992019.3.366_3.peg, DV55_RS02775, DV55_RS07450, WP_000666600.1, DV55_RS08625, WP_000703522.1, DV55_RS09230, WP_000897581.1, DV55_RS02400, WP_000894409.1, DV55_RS07815, 992019.3.85_13.peg